A KEGG organism pathway
Organism: Bacillus sp. V3 (Prokaryotes > Bacteria > Bacilli > Bacillus)
Derived from the reference map by orthology, which does not show that the pathway is active here.
Only part of this genome's gene assignments is listed here.

[Reactions]
  L-Glutamate => L-Glutamine. ATP + L-Glutamate + Ammonia <=> ADP + Orthophosphate + L-Glutamine (R00253, EC 6.3.1.2). Catalysed by glutamine synthetase: glnA (I7V34_04445).
  L-Glutamine => Ammonia + L-Glutamate. L-Glutamine + H2O <=> L-Glutamate + Ammonia (R00256, EC 3.5.1.2, 6.3.5.5). Catalysed by glutaminase: glsA (I7V34_03160), glsA (I7V34_05135); carbamoyl-phosphate synthase large subunit: I7V34_18565; phosphoribosylformylglycinamidine synthase subunit PurQ / glutaminase: purQ (I7V34_18455).
  L-Glutamine => Carbamoyl phosphate. 2 ATP + L-Glutamine + HCO3- + H2O <=> 2 ADP + Orthophosphate + L-Glutamate + Carbamoyl phosphate (R00575, EC 6.3.5.5). Catalysed by carbamoyl-phosphate synthase large subunit: I7V34_18565.
  L-Glutamine => D-Glucosamine 6-phosphate. L-Glutamine + D-Fructose 6-phosphate <=> L-Glutamate + D-Glucosamine 6-phosphate (R00768, EC 2.6.1.16). Catalysed by glutamine---fructose-6-phosphate transaminase (isomerizing): glmS (I7V34_17685).
  (S)-1-Pyrroline-5-carboxylate <=> L-Glutamate. (S)-1-Pyrroline-5-carboxylate + NAD+ + 2 H2O <=> L-Glutamate + NADH + H+ (R00707, EC 1.2.1.88). Catalysed by 1-pyrroline-5-carboxylate dehydrogenase: pruA (I7V34_21740).
  (S)-1-Pyrroline-5-carboxylate <=> L-Glutamate. (S)-1-Pyrroline-5-carboxylate + NADP+ + 2 H2O <=> L-Glutamate + NADPH + H+ (R00708, EC 1.2.1.88). Catalysed by 1-pyrroline-5-carboxylate dehydrogenase: pruA.
  Pyruvate => L-Alanine. L-Alanine + NAD+ + H2O <=> Pyruvate + Ammonia + NADH + H+ (R00396, EC 1.4.1.1). Catalysed by alanine dehydrogenase: ald (I7V34_11350).
  L-Aspartate => Oxaloacetate. L-Aspartate + H2O + Oxygen <=> Oxaloacetate + Ammonia + Hydrogen peroxide (R00357, EC 1.4.3.16). Catalysed by L-aspartate oxidase: nadB (I7V34_10645).
  L-Asparagine => L-Aspartate. L-Asparagine + H2O <=> L-Aspartate + Ammonia (R00485, EC 3.5.1.1). Catalysed by L-asparaginase: I7V34_08980.
  L-Aspartate => Fumarate. L-Aspartate <=> Fumarate + Ammonia (R00490, EC 4.3.1.1). Catalysed by aspartate ammonia-lyase: aspA (I7V34_13220).
  L-Aspartate <=> L-Asparagine. ATP + L-Aspartate + L-Glutamine + H2O <=> AMP + Diphosphate + L-Asparagine + L-Glutamate (R00578, EC 6.3.5.4). Catalysed by asparagine synthase (glutamine-hydrolysing): asnB (I7V34_02120).
  N6-(1,2-Dicarboxyethyl)-AMP => Fumarate. N6-(1,2-Dicarboxyethyl)-AMP <=> Fumarate + AMP (R01083, EC 4.3.2.2). Catalysed by adenylosuccinate lyase: purB (I7V34_18440).
  N-(L-Arginino)succinate => Fumarate. N-(L-Arginino)succinate <=> Fumarate + L-Arginine (R01086, EC 4.3.2.1). Catalysed by argininosuccinate lyase: argH (I7V34_11370).

The pathway described above: Alanine, aspartate and glutamate metabolism - Bacillus sp. V3
KEGG pathway bacv00250
Class: Metabolism > Amino acid metabolism
